One subsystem of Strepto (27410/group-assignment-2021-Group-69420-lycopene-production-in-S.cerevisiae), a genome-scale metabolic model of an organism or community that the file does not name: 3 reactions and 6 genes.
The model file names no subsystems; reactions are grouped by the subsystem or pathway that their identifiers have in BiGG, VMH, KEGG or MetaCyc, so a group may be only a fragment of its pathway.

1. Acyl-CoA dehydrogenase (butanoyl-CoA), EC 1.3.99.2
   Crotonoyl-CoA + H+ + NADH → Butanoyl-CoA + NAD+  (cytosol)
   Genes: WP_003975760.1 or WP_003976021.1 or WP_011027926.1 or WP_011030043.1

2. Acyl-CoA dehydrogenase (hexanoyl-CoA), EC 1.3.1.44
   H+ + Trans-Hex-2-enoyl-CoA + NADH → Hexanoyl-CoA (n-C6:0CoA) + NAD+  (cytosol)
   Genes: WP_003975760.1 or WP_011027926.1 or WP_011030043.1

3. Fatty acid  CoA ligase  tetradecanoate
   ATP + CoA + Tetradecanoate (n-C14:0) → AMP + Diphosphate + Tetradecanoyl-CoA (n-C14:0CoA)  (cytosol)
   Genes: WP_003972177.1 or WP_011028977.1

Genes: WP_003975760.1, WP_003976021.1, WP_011027926.1, WP_011030043.1, WP_003972177.1, WP_011028977.1

Subsystem: Fatty Acid Degradation